One subsystem of Path2Models BMID000000142600, a genome-scale metabolic model of Bradyrhizobium oligotrophicum S58: 26 reactions and 31 genes.
The model assigns no subsystems; reactions are grouped by the KEGG pathway of their KEGG reaction, so a group may be only a fragment of its pathway. Arrows are two-way because the pipeline did not curate directions.

1. D-fructose-1,6-bisphosphate D-glyceraldehyde-3-phosphate-lyase (glycerone-phosphate-forming), EC 4.1.2.13
   D-fructofuranose 1,6-bisphosphate(4-) <=> D-glyceraldehyde 3-phosphate + glycerone phosphate  (intracellular)
   Genes: S58_RS06050 or fba or fba
   KEGG R01068, R01070

2. 2-dehydro-3-deoxy-D-gluconate-6-phosphate D-glyceraldehyde-3-phosphate-lyase, EC 4.1.2.-, 4.1.2.14
   pyruvate + D-glyceraldehyde 3-phosphate <=> 2-dehydro-3-deoxy-6-phosphonato-D-gluconate(3-)  (intracellular)
   Genes: eda
   KEGG R05605

3. ATP:2-dehydro-3-deoxy-D-gluconate 6-phosphotransferase, EC 2.7.1.45
   H(+) + 2-dehydro-3-deoxy-6-phosphonato-D-gluconate(3-) + ADP <=> ATP + 2-dehydro-3-deoxy-D-gluconate  (intracellular)
   Genes: S58_RS28070
   KEGG R01541

4. Sedoheptulose-7-phosphate:D-glyceraldehyde-3-phosphate glycolaldehyde transferase, EC 2.2.1.1
   sedoheptulose 7-phosphate(2-) + D-glyceraldehyde 3-phosphate <=> D-xylulose 5-phosphate(2-) + D-ribose 5-phosphate  (intracellular)
   Genes: tkt or S58_RS12335 or S58_RS12340 or tkt
   KEGG R01641

5. ATP:D-ribose-5-phosphate diphosphotransferase, EC 2.7.6.1
   H(+) + AMP + 5-phosphoribosyl diphosphate <=> ATP + D-ribose 5-phosphate  (intracellular)
   Genes: S58_RS30315
   KEGG R01049

6. ATP:D-ribose 5-phosphotransferase, EC 2.7.1.15
   H(+) + ADP + D-ribose 5-phosphate <=> ATP + beta-D-ribose  (intracellular)
   Genes: S58_RS25090
   KEGG R01051

7. D-ribose-5-phosphate aldose-ketose-isomerase, EC 5.3.1.20, 5.3.1.6
   D-ribulose 5-phosphate(2-) <=> D-ribose 5-phosphate  (intracellular)
   Genes: rpiA
   KEGG R01056

8. D-Ribose 1,5-phosphomutase, EC 5.4.2.2, 5.4.2.7
   alpha-D-ribose 1-phosphate(2-) <=> D-ribose 5-phosphate  (intracellular)
   Genes: pgm or S58_RS33635
   KEGG R01057

9. D-Ribulose-5-phosphate 3-epimerase, EC 5.1.3.1
   D-xylulose 5-phosphate(2-) <=> D-ribulose 5-phosphate(2-)  (intracellular)
   Genes: rpe
   KEGG R01529

10. 6-phospho-D-gluconate:NADP+ 2-oxidoreductase (decarboxylating), EC 1.1.1.-, 1.1.1.44
   CO(2) + D-ribulose 5-phosphate(2-) + NADPH <=> 6-phosphonatooxy-D-gluconate + NADP(+)  (intracellular)
   Genes: gnd
   KEGG R01528

11. 6-Phospho-D-glucono-1,5-lactone lactonohydrolase, EC 3.1.1.31
   H2O + 6-O-phosphono-D-glucono-1,5-lactone <=> H(+) + 6-phosphonatooxy-D-gluconate  (intracellular)
   Genes: S58_RS08950
   KEGG R02035

12. D-glucose-6-phosphate:NADP+ 1-oxidoreductase, EC 1.1.1.49
   H(+) + 6-O-phosphono-D-glucono-1,5-lactone + NADPH <=> NADP(+) + beta-D-glucose 6-phosphate(2-)  (intracellular)
   Genes: zwf
   KEGG R00835, R02736

13. alpha-D-Glucose 6-phosphate ketol-isomerase, EC 5.1.3.15, 5.3.1.9
   alpha-D-glucose 6-phosphate(2-) <=> beta-D-glucose 6-phosphate(2-)  (intracellular)
   Genes: S58_RS08860
   KEGG R02739

14. D-gluconate:NADP+ 2-oxidoreductase, EC 1.1.1.215
   H(+) + 2-dehydro-D-gluconate + NADPH <=> D-gluconate + NADP(+)  (intracellular)
   Genes: S58_RS25495 or S58_RS25500
   KEGG R01739

15. D-Glucono-1,5-lactone lactonohydrolase, EC 3.1.1.17
   H2O + D-glucono-1,5-lactone <=> H(+) + D-gluconate  (intracellular)
   Genes: S58_RS08760 or S58_RS09075 or S58_RS14250 or S58_RS19145 or S58_RS24645 or S58_RS25130
   KEGG R01519

16. D-Gluconate:(acceptor) 2-oxidoreductase, EC 1.1.99.3
   H(+) + D-gluconate + FAD <=> H(+) + FADH2 + 2-dehydro-D-gluconate  (intracellular)
   Genes: S58_RS25495 or S58_RS25500
   KEGG R01741

17. D-Fructose 6-phosphate:D-glyceraldehyde-3-phosphate glycolaldehyde transferase, EC 2.2.1.1
   D-xylulose 5-phosphate(2-) + D-erythrose 4-phosphate(2-) <=> D-glyceraldehyde 3-phosphate + beta-D-fructofuranose 6-phosphate(2-)  (intracellular)
   Genes: tkt or S58_RS12335 or S58_RS12340 or tkt
   KEGG R01067, R01830

18. sedoheptulose-7-phosphate:D-glyceraldehyde-3-phosphate glyceronetransferase, EC 2.2.1.2
   D-erythrose 4-phosphate(2-) + beta-D-fructofuranose 6-phosphate(2-) <=> sedoheptulose 7-phosphate(2-) + D-glyceraldehyde 3-phosphate  (intracellular)
   Genes: S58_RS08860
   KEGG R01827, R08575

19. ATP:D-fructose-6-phosphate 1-phosphotransferase, EC 2.7.1.11
   H(+) + D-fructofuranose 1,6-bisphosphate(4-) + ADP <=> ATP + beta-D-fructofuranose 6-phosphate(2-)  (intracellular)
   Genes: S58_RS29205 or glpX or S58_RS28820
   KEGG R00756, R04779

20. D-Fructose-1,6-bisphosphate 1-phosphohydrolase, EC 3.1.3.11
   H2O + D-fructofuranose 1,6-bisphosphate(4-) <=> beta-D-fructofuranose 6-phosphate(2-) + phosphate  (intracellular)
   Genes: glpX or S58_RS28820 or S58_RS29205
   KEGG R00762, R04780

21. alpha-D-Glucose 6-phosphate ketol-isomerase, EC 5.3.1.9
   beta-D-fructofuranose 6-phosphate(2-) <=> alpha-D-glucose 6-phosphate(2-)  (intracellular)
   Genes: S58_RS08860
   KEGG R02740

22. ADP:D-fructose-6-phosphate 1-phosphotransferase, EC 2.7.1.146
   H(+) + AMP + D-fructofuranose 1,6-bisphosphate(4-) <=> ADP + beta-D-fructofuranose 6-phosphate(2-)  (intracellular)
   Genes: glpX or S58_RS28820 or S58_RS29205
   KEGG R05805, R09084

23. ATP:ribose-1,5-bisphosphate phosphotransferase, EC 2.7.4.23
   5-phosphoribosyl diphosphate + ADP <=> ATP + alpha-D-ribose 1,5-bisphosphate  (intracellular)
   Genes: phnN
   KEGG R06836

24. R02750, EC 2.7.1.15
   H(+) + 2-deoxy-D-ribofuranose 5-phosphate(2-) + ADP <=> ATP + Deoxyribose  (intracellular)
   Genes: S58_RS25090
   KEGG R02750

25. D-glucose:ubiquinone oxidoreductase, EC 1.1.5.2
   D-glucono-1,5-lactone + Ubiquinol <=> D-glucopyranose + Ubiquinone  (intracellular)
   Genes: S58_RS13200 or S58_RS34520
   KEGG R06620

26. D-glucose:acceptor 1-oxidoreductase, EC 1.1.99.10, 1.1.99.35
   AH2 + D-glucono-1,5-lactone <=> D-glucopyranose + an oxidized electron acceptor  (intracellular)
   Genes: S58_RS13200 or S58_RS34520
   KEGG R00305

Subsystem: Pentose phosphate pathway